Pan_Lac_Representatives-Multi (Chrats-Melkonian/mi_cheese): Transport, Inner Membrane
Organism: an organism or community that the file does not name
5 reactions and 4 genes.

1. L-alanyl-D-glutamate transport in via proton symport (periplasm)
   H+ [periplasm] + L-alanine-D-glutamate [periplasm] → H+ [C_c] + L-alanine-D-glutamate [C_c]
   Genes: unknown gene or OG5102_CHCC3053_01099

2. Spermidine transport out via proton antiport (periplasm)
   H+ [periplasm] + Spermidine [cytosol] → H+ [C_c] + Spermidine [periplasm]
   Genes: unknown gene and OG1364_NP_266278.1

3. L-alanyl-L-glutamate transport in via proton symport (periplasm)
   H+ [periplasm] + L-alanine-L-glutamate [periplasm] → H+ [C_c] + L-alanine-L-glutamate [C_c]
   Genes: unknown gene or OG5102_CHCC3053_01099

4. Adenine transport via proton symport (reversible) (periplasm)
   H+ [periplasm] + Adenine [periplasm] ⇌ Adenine [cytosol] + H+ [C_c]
   Genes: unknown gene or OG3904_CHCC3053_04192

5. Arbutin transport via PEP:Pyr PTS (periplasm)
   Phosphoenolpyruvate [cytosol] + Arbutin [periplasm] → Pyruvate [cytosol] + Arbutin 6-phosphate [C_c]
   Genes: (OG1922_CHCC6086_02273 and unknown genes